B3M02 (sirno/niche_expansion_data): Aromatic Compounds Degradation, B Ketoadipate pathway
Organism: an organism or community that the file does not name
6 reactions and 3 genes.
The model file names no subsystems; reactions are grouped by the subsystem or pathway that their identifiers have in BiGG, VMH, KEGG or MetaCyc, so a group may be only a fragment of its pathway.

reaction | equation | compartment | EC | gene rule | PMID
Vanillateoxygen oxidoreductase  demethylating | H+ + NADH + O2 + Vanillate => Formaldehyde + H2O + NAD+ + 3,4-Dihydroxybenzoate | cytosol | 1.14.13.82 | SEED_fig_6666666_336701_peg_3067 | -
Protocatechuate 3 4 dioxygenase | O2 + 3,4-Dihydroxybenzoate => 2 H+ + Cis,cis-Butadiene-1,2,4-tricarboxylate | cytosol | 1.13.11.3 | - | -
MUCCY kt | H+ + Cis,cis-Butadiene-1,2,4-tricarboxylate => 4-Carboxymuconolactone | cytosol | 5.5.1.2 | - | -
4CMLCL kt | H+ + 4-Carboxymuconolactone => CO2 + 5-Oxo-4,5-dihydrofuran-2-acetate | cytosol | 4.1.1.44 | SEED_fig_6666666_336701_peg_1874 | -
3-oxoadipate enol-lactone hydrolase | H2O + 5-Oxo-4,5-dihydrofuran-2-acetate => H+ + 3-Oxoadipate | cytosol | 3.1.1.24 | SEED_fig_6666666_336701_peg_2547 | -
3-oxoadipate CoA-transferase | Succinyl-CoA + 3-Oxoadipate => 3-Oxoadipyl-CoA + Succinate | cytosol | 2.8.3.6 | - | -